iECUMN_1333 (pascalaldo/bigg_models_data): genome-scale metabolic model of an organism or community that the file does not name
File iECUMN_1333.xml in the GitHub repository pascalaldo/bigg_models_data.

The model has 2742 reactions, 1936 metabolites and 1332 genes. Metabolites by compartment: cytosol 1077, periplasm 474, extracellular space 385.
The model file names no subsystems; reactions are grouped by the subsystem or pathway that their identifiers have in BiGG, VMH, KEGG or MetaCyc, so a group may be only a fragment of its pathway.

Subsystems (reactions, genes):
- Transport, Inner Membrane: 328, 236
- Transport, Outer Membrane Porin: 288, 7
- Glycerophospholipid metabolism: 248, 26
- Cofactor and Prosthetic Group Biosynthesis: 224, 178
- Exchange and demand reactions: 219, 0
- Alternate Carbon Metabolism: 189, 170
- Exchange/demand reaction: 173, 0
- Nucleotide Salvage Pathway: 141, 79
- Cell Envelope Biosynthesis: 132, 49
- Inorganic Ion Transport and Metabolism: 116, 74
- Lipopolysaccharide Biosynthesis / Recycling: 59, 46
- Membrane Lipid Metabolism: 49, 15
- Transport, Outer Membrane: 47, 25
- Oxidative Phosphorylation: 47, 85
- Arginine and proline metabolism: 41, 40
- Murein Recycling: 38, 29
- Purine and Pyrimidine Biosynthesis: 25, 22
- Transport: 24, 22
- Tyrosine, Tryptophan, and Phenylalanine Metabolism: 23, 24
- tRNA charging: 22, 23
- Glycolysis / Gluconeogenesis: 22, 32
- Reactions with no subsystem: 21, 26
- Threonine and Lysine Metabolism: 17, 17
- Valine, leucine, and isoleucine metabolism: 16, 15
- Murein Biosynthesis: 15, 10
- Citric Acid Cycle: 14, 21
- Cysteine Metabolism: 14, 23
- Methionine Metabolism: 14, 13
- Glycine and Serine Metabolism: 14, 14
- Pyruvate metabolism: 13, 40
- Nitrogen metabolism: 12, 18
- Pentose phosphate pathway: 12, 13
- Histidine metabolism: 10, 9
- Methylglyoxal Metabolism: 9, 8
- Alanine and Aspartate Metabolism: 9, 12
- Folate Metabolism: 9, 10
- Anaplerotic Reactions: 8, 10
- 4 hydroxyphenylacetate catabolism: 8, 8
- Transport, periplasmatic: 6, 1
- Glutamate metabolism: 6, 10
- Glyoxylate Metabolism: 4, 4
- Alternate Carbon source: 4, 6
- Aromatic Acid Breakdown: 4, 8
- Lysine metabolism: 3, 3
- Alternate Carbon: 2, 1
- Biomass and maintenance functions: 2, 2
- ROS Detoxification: 2, 4
- Respiration: 2, 1
- Glycine, serine, alanine, and threonine metabolism: 2, 2
- 1 2 Propanediol Catabolism: 2, 2
- Tyrosine metabolism: 2, 2
- iron metabolism: 2, 2
- penicillin breakdown: 2, 4
- NAD Metabolism: 2, 1
- Carbohydrate Metabolism: 2, 2
- Glycine, serine and threonine metabolism: 1, 1
- Alternate Carbon and Nitrogen source, Amines and Polyamines Metabolism: 1, 1
- Other Amino Acid Metabolism: 1, 1
- Sulfite metabolism: 1, 1
- Iron uptake and metabolism: 1, 3
- Glutathione metabolism: 1, 1
- Butanoate metabolism: 1, 2
- Ubiquinone and other terpenoid-quinone biosynthesis: 1, 1
- Selenoamino acid metabolism: 1, 1
- Sulfur metabolism: 1, 2
- Cofactor and Prosthetic Group Metabolism: 1, 4
- Nucleotides and nucleic acids: 1, 0
- Translation: 1, 1
- Fatty acid oxidation: 1, 1
- Purine synthesis: 1, 1
- Tryptophan metabolism: 1, 1
- Transport, extracellular: 1, 0
- Benzoate degradation: 1, 1
- Glycerolipid metabolism: 1, 3
- siderophore biosynthesis: 1, 1
- Ubiquinone Biosynthesis: 1, 1
- Fructose and mannose metabolism: 1, 1
- Raffinose Metabolism: 1, 1

Biomass reaction E. coli biomass objective function (iJO1366) - WT - with 53.95 GAM estimate: 0.000223 10-Formyltetrahydrofolate [cytosol] + 0.000223 2-Demethylmenaquinol 8 [cytosol] + 2.5e-05 [2Fe-2S] iron-sulfur cluster [cytosol] + 0.000248 [4Fe-4S] iron-sulfur cluster [cytosol] + 0.000223 5-Methyltetrahydrofolate [cytosol] + 0.000279 Acetyl-CoA [cytosol] + 0.000223 Adenosylcobalamin [cytosol] + 0.499149 L-Alanine [cytosol] + 0.000223 S-Adenosyl-L-methionine [cytosol] + 0.28742 L-Arginine [cytosol] + 0.234232 L-Asparagine [cytosol] + 0.234232 L-Aspartate [cytosol] + 54.12 ATP [cytosol] + 0.000116 bis-molybdopterin guanine dinucleotide [cytosol] + 2e-06 Biotin [cytosol] + 0.004952 Calcium [cytosol] + 0.000223 chorismate [cytosol] + 0.004952 Chloride [cytosol] + 0.002944 cardiolipin (tetrahexadecanoyl, n-C16:0) [periplasm] + 0.00229 cardiolipin (tetrahexadec-9-enoyl, n-C16:1) [periplasm] + 0.00118 cardiolipin (tetraoctadec-11-enoyl, n-C18:1) [periplasm] + 0.000168 Coenzyme A [cytosol] + 2.4e-05 Co2+ [cytosol] + 0.008151 core oligosaccharide lipid A [extracellular space] + 0.129799 CTP [cytosol] + 0.000674 Cu2+ [cytosol] + 0.088988 L-Cysteine [cytosol] + 0.024805 dATP [cytosol] + 0.025612 dCTP [cytosol] + 0.025612 dGTP [cytosol] + 0.024805 dTTP [cytosol] + 0.000223 Enterochelin [cytosol] + 0.000223 Flavin adenine dinucleotide oxidized [cytosol] + 0.006388 Fe2+ [cytosol] + 0.007428 Fe3+ [cytosol] + 0.255712 L-Glutamine [cytosol] + 0.255712 L-Glutamate [cytosol] + 0.595297 Glycine [cytosol] + 0.154187 Glycogen [cytosol] + 0.000223 Reduced glutathione [cytosol] + 0.209121 GTP [cytosol] + 48.7529 H2O [cytosol] + 0.000223 Heme O [cytosol] + 0.092056 L-Histidine [cytosol] + 0.282306 L-Isoleucine [cytosol] + 0.18569 potassium [cytosol] + 0.437778 L-Leucine [cytosol] + 3e-06 lipoate (protein bound) [cytosol] + 0.333448 L-Lysine [cytosol] + 3.1e-05 Malonyl-CoA [cytosol] + 0.149336 L-Methionine [cytosol] + 0.008253 magnesium [cytosol] + 0.000223 5,10-Methylenetetrahydrofolate [cytosol] + 0.000658 Mn2+ [cytosol] + 7e-06 Molybdate [cytosol] + 7e-06 molybdopterin cytosine dinucleotide [cytosol] + 7e-06 molybdopterin guanine dinucleotide [cytosol] + 0.000223 Menaquinol 8 [cytosol] + 0.001345 two linked disacharide tripeptide murein units (uncrosslinked, middle of chain) [periplasm] + 0.000605 two disacharide linked murein units, tripeptide crosslinked tetrapeptide (A2pm->D-ala) (middle of chain) [periplasm] + 0.005381 two linked disacharide tetrapeptide murein units (uncrosslinked, middle of chain) [periplasm] + 0.005448 two disacharide linked murein units, tetrapeptide corsslinked tetrapeptide (A2pm->D-ala) (middle of chain) [periplasm] + 0.000673 three disacharide linked murein units (tetrapeptide crosslinked tetrapeptide (A2pm->D-ala) & tetrapeptide corsslinked tetrapeptide (A2pm->D-ala)) (middle of chain) [periplasm] + 0.001787 Nicotinamide adenine dinucleotide [cytosol] + 4.5e-05 Nicotinamide adenine dinucleotide - reduced [cytosol] + 0.000112 Nicotinamide adenine dinucleotide phosphate [cytosol] + 0.000335 Nicotinamide adenine dinucleotide phosphate - reduced [cytosol] + 0.012379 Ammonium [cytosol] + 0.000307 nickel [cytosol] + 0.012366 phosphatidylethanolamine (dihexadecanoyl, n-C16:0) [cytosol] + 0.031798 phosphatidylethanolamine (dihexadecanoyl, n-C16:0) [periplasm] + 0.009618 phosphatidylethanolamine (dihexadec-9enoyl, n-C16:1) [cytosol] + 0.024732 phosphatidylethanolamine (dihexadec-9enoyl, n-C16:1) [periplasm] + 0.004957 phosphatidylethanolamine (dioctadec-11-enoyl, n-C18:1) [cytosol] + 0.012747 phosphatidylethanolamine (dioctadec-11-enoyl, n-C18:1) [periplasm] + 0.005707 Phosphatidylglycerol (dihexadecanoyl, n-C16:0) [cytosol] + 0.004892 Phosphatidylglycerol (dihexadecanoyl, n-C16:0) [periplasm] + 0.004439 Phosphatidylglycerol (dihexadec-9-enoyl, n-C16:1) [cytosol] + 0.003805 Phosphatidylglycerol (dihexadec-9-enoyl, n-C16:1) [periplasm] + 0.002288 Phosphatidylglycerol (dioctadec-11-enoyl, n-C18:1) [cytosol] + 0.001961 Phosphatidylglycerol (dioctadec-11-enoyl, n-C18:1) [periplasm] + 0.180021 L-Phenylalanine [cytosol] + 0.000223 Protoheme [cytosol] + 0.214798 L-Proline [cytosol] + 0.03327 Putrescine [cytosol] + 0.000223 Pyridoxal 5'-phosphate [cytosol] + 0.000223 Ubiquinol-8 [cytosol] + 0.000223 Riboflavin [cytosol] + 0.209684 L-Serine [cytosol] + 0.000223 Siroheme [cytosol] + 0.004126 Sulfate [cytosol] + 0.006744 Spermidine [cytosol] + 9.8e-05 Succinyl-CoA [cytosol] + 0.000223 5,6,7,8-Tetrahydrofolate [cytosol] + 0.000223 Thiamine diphosphate [cytosol] + 0.246506 L-Threonine [cytosol] + 0.055234 L-Tryptophan [cytosol] + 0.133993 L-Tyrosine [cytosol] + 5.5e-05 Undecaprenyl diphosphate [cytosol] + 0.140101 UTP [cytosol] + 0.411184 L-Valine [cytosol] + 0.000324 Zinc [cytosol] => 53.95 ADP [cytosol] + 53.95 H+ [cytosol] + 53.9459 Phosphate [cytosol] + 0.749831 Diphosphate [cytosol]

Biomass reaction E. coli biomass objective function (iJO1366) - core - with 53.95 GAM estimate: 0.000223 10-Formyltetrahydrofolate [cytosol] + 2.6e-05 [2Fe-2S] iron-sulfur cluster [cytosol] + 0.000223 2-Octaprenyl-6-hydroxyphenol [cytosol] + 0.00026 [4Fe-4S] iron-sulfur cluster [cytosol] + 0.513689 L-Alanine [cytosol] + 0.000223 S-Adenosyl-L-methionine [cytosol] + 0.295792 L-Arginine [cytosol] + 0.241055 L-Asparagine [cytosol] + 0.241055 L-Aspartate [cytosol] + 54.1248 ATP [cytosol] + 0.000122 bis-molybdopterin guanine dinucleotide [cytosol] + 2e-06 Biotin [cytosol] + 0.005205 Calcium [cytosol] + 0.005205 Chloride [cytosol] + 0.000576 Coenzyme A [cytosol] + 2.5e-05 Co2+ [cytosol] + 0.133508 CTP [cytosol] + 0.000709 Cu2+ [cytosol] + 0.09158 L-Cysteine [cytosol] + 0.026166 dATP [cytosol] + 0.027017 dCTP [cytosol] + 0.027017 dGTP [cytosol] + 0.026166 dTTP [cytosol] + 0.000223 Flavin adenine dinucleotide oxidized [cytosol] + 0.006715 Fe2+ [cytosol] + 0.007808 Fe3+ [cytosol] + 0.26316 L-Glutamine [cytosol] + 0.26316 L-Glutamate [cytosol] + 0.612638 Glycine [cytosol] + 0.215096 GTP [cytosol] + 48.6015 H2O [cytosol] + 0.094738 L-Histidine [cytosol] + 0.290529 L-Isoleucine [cytosol] + 0.195193 potassium [cytosol] + 0.019456 KDO(2)-lipid IV(A) [extracellular space] + 0.450531 L-Leucine [cytosol] + 0.343161 L-Lysine [cytosol] + 0.153686 L-Methionine [cytosol] + 0.008675 magnesium [cytosol] + 0.000223 5,10-Methylenetetrahydrofolate [cytosol] + 0.000691 Mn2+ [cytosol] + 7e-06 Molybdate [cytosol] + 0.013894 two disacharide linked murein units, pentapeptide crosslinked tetrapeptide (A2pm->D-ala) (middle of chain) [periplasm] + 0.001831 Nicotinamide adenine dinucleotide [cytosol] + 0.000447 Nicotinamide adenine dinucleotide phosphate [cytosol] + 0.013013 Ammonium [cytosol] + 0.000323 nickel [cytosol] + 0.017868 phosphatidylethanolamine (dihexadecanoyl, n-C16:0) [cytosol] + 0.045946 phosphatidylethanolamine (dihexadecanoyl, n-C16:0) [periplasm] + 0.054154 phosphatidylethanolamine (dihexadec-9enoyl, n-C16:1) [cytosol] + 0.02106 phosphatidylethanolamine (dihexadec-9enoyl, n-C16:1) [periplasm] + 0.185265 L-Phenylalanine [cytosol] + 0.000223 Protoheme [cytosol] + 0.221055 L-Proline [cytosol] + 0.000223 Pyridoxal 5'-phosphate [cytosol] + 0.000223 Riboflavin [cytosol] + 0.215792 L-Serine [cytosol] + 0.000223 Siroheme [cytosol] + 0.004338 Sulfate [cytosol] + 0.000223 5,6,7,8-Tetrahydrofolate [cytosol] + 0.000223 Thiamine diphosphate [cytosol] + 0.253687 L-Threonine [cytosol] + 0.056843 L-Tryptophan [cytosol] + 0.137896 L-Tyrosine [cytosol] + 5.5e-05 Undecaprenyl diphosphate [cytosol] + 0.144104 UTP [cytosol] + 0.423162 L-Valine [cytosol] + 0.000341 Zinc [cytosol] => 53.95 ADP [cytosol] + 53.95 H+ [cytosol] + 53.9457 Phosphate [cytosol] + 0.773903 Diphosphate [cytosol]